A KEGG organism pathway
Organism: Mesorhizobium sp. ANAO-SY3R2 (Prokaryotes > Bacteria > Alphaproteobacteria > Mesorhizobium)
Projected from a reference pathway through KEGG orthologs, so not all of it need apply to this organism.

[Reaction sequence 1 (genes listed for only part of it)]
(1) D-Glyceraldehyde 3-phosphate + Pyruvate <=> 1-Deoxy-D-xylulose 5-phosphate. Pyruvate + D-Glyceraldehyde 3-phosphate <=> 1-Deoxy-D-xylulose 5-phosphate + CO2 (R05636, EC 2.2.1.7). Catalysed by 1-deoxy-D-xylulose-5-phosphate synthase: dxs (ABSY17_18780).
(2) 1-Deoxy-D-xylulose 5-phosphate => 2-C-Methyl-D-erythritol 4-phosphate. Reaction R05688. No gene is listed for this step.
(3) 2-C-Methyl-D-erythritol 4-phosphate => 4-(Cytidine 5'-diphospho)-2-C-methyl-D-erythritol. 2-C-Methyl-D-erythritol 4-phosphate + CTP <=> 4-(Cytidine 5'-diphospho)-2-C-methyl-D-erythritol + Diphosphate (R05633, EC 2.7.7.60). Catalysed by 2-C-methyl-D-erythritol 4-phosphate cytidylyltransferase / 2-C-methyl-D-erythritol 2,4-cyclodiphosphate synthase: ABSY17_12715.
(4) 4-(Cytidine 5'-diphospho)-2-C-methyl-D-erythritol => 2-Phospho-4-(cytidine 5'-diphospho)-2-C-methyl-D-erythritol. 4-(Cytidine 5'-diphospho)-2-C-methyl-D-erythritol + ATP <=> 2-Phospho-4-(cytidine 5'-diphospho)-2-C-methyl-D-erythritol + ADP (R05634, EC 2.7.1.148). Catalysed by 4-diphosphocytidyl-2-C-methyl-D-erythritol kinase: ABSY17_18945.
(5) 2-Phospho-4-(cytidine 5'-diphospho)-2-C-methyl-D-erythritol => 2-C-Methyl-D-erythritol 2,4-cyclodiphosphate. 2-Phospho-4-(cytidine 5'-diphospho)-2-C-methyl-D-erythritol <=> 2-C-Methyl-D-erythritol 2,4-cyclodiphosphate + CMP (R05637, EC 4.6.1.12). Catalysed by 2-C-methyl-D-erythritol 4-phosphate cytidylyltransferase / 2-C-methyl-D-erythritol 2,4-cyclodiphosphate synthase: ABSY17_12715.
(6) 2-C-Methyl-D-erythritol 2,4-cyclodiphosphate => 1-Hydroxy-2-methyl-2-butenyl 4-diphosphate. 2-C-Methyl-D-erythritol 2,4-cyclodiphosphate + 2 Reduced ferredoxin <=> 1-Hydroxy-2-methyl-2-butenyl 4-diphosphate + H2O + 2 Oxidized ferredoxin (R08689, EC 1.17.7.1). Catalysed by (E)-4-hydroxy-3-methylbut-2-enyl-diphosphate synthase: ispG (ABSY17_04795). Alternatively: 1-Hydroxy-2-methyl-2-butenyl 4-diphosphate + H2O + Oxidized flavodoxin <=> 2-C-Methyl-D-erythritol 2,4-cyclodiphosphate + Reduced flavodoxin (R10859, EC 1.17.7.3). Catalysed by (E)-4-hydroxy-3-methylbut-2-enyl-diphosphate synthase: ispG.
(7) 1-Hydroxy-2-methyl-2-butenyl 4-diphosphate => Isopentenyl diphosphate. 1-Hydroxy-2-methyl-2-butenyl 4-diphosphate + 2 Reduced ferredoxin + 2 H+ <=> Isopentenyl diphosphate + 2 Oxidized ferredoxin + H2O (R05884, EC 1.17.7.4). Catalysed by 4-hydroxy-3-methylbut-2-en-1-yl diphosphate reductase: ispH (ABSY17_18705).
(8) Isopentenyl diphosphate <=> Dimethylallyl diphosphate. Reaction R01123. No gene is listed for this step.

[Reaction sequence 2 (genes listed for only part of it)]
(1) Dimethylallyl diphosphate + Isopentenyl diphosphate => Geranyl diphosphate. Dimethylallyl diphosphate + Isopentenyl diphosphate <=> Diphosphate + Geranyl diphosphate (R01658, EC 2.5.1.1). Catalysed by farnesyl diphosphate synthase: ABSY17_04835.
(2) Geranyl diphosphate + Isopentenyl diphosphate => trans,trans-Farnesyl diphosphate. Geranyl diphosphate + Isopentenyl diphosphate <=> Diphosphate + trans,trans-Farnesyl diphosphate (R02003, EC 2.5.1.10). Catalysed by farnesyl diphosphate synthase: ABSY17_04835.
(3) trans,trans-Farnesyl diphosphate + Isopentenyl diphosphate => Geranylgeranyl diphosphate. Reaction R02061. No gene is listed for this step.

[Further reactions]
* Acetyl-CoA <=> Acetoacetyl-CoA. 2 Acetyl-CoA <=> CoA + Acetoacetyl-CoA (R00238, EC 2.3.1.16, 2.3.1.9). Catalysed by acetyl-CoA C-acetyltransferase: ABSY17_01920, ABSY17_01950, ABSY17_04855, ABSY17_18360, ABSY17_20160; acetyl-CoA acyltransferase: ABSY17_13465.
* 1-Hydroxy-2-methyl-2-butenyl 4-diphosphate => Dimethylallyl diphosphate. Dimethylallyl diphosphate + 2 Oxidized ferredoxin + H2O <=> 1-Hydroxy-2-methyl-2-butenyl 4-diphosphate + 2 Reduced ferredoxin + 2 H+ (R08210, EC 1.17.7.4). Catalysed by 4-hydroxy-3-methylbut-2-en-1-yl diphosphate reductase: ispH.
* trans,trans-Farnesyl diphosphate => di-trans,poly-cis-Undecaprenyl diphosphate. trans,trans-Farnesyl diphosphate + 8 Isopentenyl diphosphate <=> di-trans,poly-cis-Undecaprenyl diphosphate + 8 Diphosphate (R06447, EC 2.5.1.31). Catalysed by undecaprenyl diphosphate synthase: ABSY17_12535.
* trans,trans-Farnesyl diphosphate => all-trans-Octaprenyl diphosphate. trans,trans-Farnesyl diphosphate + 5 Isopentenyl diphosphate <=> all-trans-Octaprenyl diphosphate + 5 Diphosphate (R09248, EC 2.5.1.90). Catalysed by octaprenyl-diphosphate synthase: ABSY17_18920.

This pathway is Terpenoid backbone biosynthesis - Mesorhizobium sp. ANAO-SY3R2.
KEGG pathway mess00900
Class: Metabolism > Metabolism of terpenoids and polyketides
